Riboflavin metabolism in Lactobacillus sp. UMNPBX11
Subsystem of Lactobacillus sp. UMNPBX11 (Tjmoutinho/Lactobacillus), a genome-scale metabolic model of Lactobacillus sp. UMNPBX11. It holds 8 reactions and 5 genes.
The model file names no subsystems; reactions are grouped by the subsystem or pathway that their identifiers have in BiGG, VMH, KEGG or MetaCyc, so a group may be only a fragment of its pathway.

reaction | equation | compartment | EC | gene rule | PMID
rxn05040_c: D-ribulose 5-phosphate formate-lyase (L-3,4-dihydroxybutan-2-one 4-phosphate-forming) | D-Ribulose5-phosphate => Formate + H+ + 3-4-dihydroxy-2-butanone4-phosphate | cytosol | 4.1.99.12 | 2042036_._3_._peg_._820 and 2042036_._3_._peg_._820 | -
rxn03080_c: 5-amino-6-(D-ribitylamino)uracil butanedionetransferase | 4--1-D-Ribitylamino-5-aminouracil + 3-4-dihydroxy-2-butanone4-phosphate <=> 2 H2O + Phosphate + H+ + 6-7-Dimethyl-8--1-D-ribityllumazine | cytosol | 2.5.1.78 | 2042036_._3_._peg_._819 | -
rxn00048_c: 6,7-Dimethyl-8-(1-D-ribityl)lumazine:6,7-dimethyl-8-(1-D-ribityl)lumazine 2,3-butanediyltransferase | H+ + 2 6-7-Dimethyl-8--1-D-ribityllumazine => Riboflavin + 4--1-D-Ribitylamino-5-aminouracil | cytosol | 2.5.1.9 | 2042036_._3_._peg_._821 | -
rxn00392_c: ATP:riboflavin 5'-phosphotransferase | ATP + Riboflavin <=> ADP + FMN + H+ | cytosol | 2.7.1.26 | 2042036_._3_._peg_._100 and 2042036_._3_._peg_._100 | -
rxn00122_c: ATP:FMN adenylyltransferase | ATP + FMN => PPi + FAD | cytosol | 2.7.7.2 | 2042036_._3_._peg_._100 and 2042036_._3_._peg_._100 | -
rxn00300_c: GTP 7,8-8,9-dihydrolase (diphosphate-forming) | 3 H2O + GTP => PPi + Formate + 3 H+ + 2,5-Diamino-6-(5'-phosphoribosylamino)-4-pyrimidineone | cytosol | 3.5.4.25 | 2042036_._3_._peg_._820 | -
rxn02475_c: 2,5-Diamino-6-hydroxy-4-(5-phosphoribosylamino)-pyrimidine 2-aminohydrolase | H2O + H+ + 2,5-Diamino-6-(5'-phosphoribosylamino)-4-pyrimidineone => NH3 + 5-Amino-6--5-phosphoribosylaminouracil | cytosol | 3.5.4.26 | 2042036_._3_._peg_._822 and 2042036_._3_._peg_._822 | -
rxn02474_c: 5-amino-6-(5-phosphoribitylamino)uracil:NADP+ 1'-oxidoreductase | NADP + 5-Amino-6--5-phosphoribitylaminouracil <=> NADPH + H+ + 5-Amino-6--5-phosphoribosylaminouracil | cytosol | 1.1.1.193 | 2042036_._3_._peg_._822 or 2042036_._3_._peg_._822 | -